A KEGG organism pathway
Organism: Sulfobacillus thermotolerans (Prokaryotes > Bacteria > Clostridia > Sulfobacillus)
Derived from the reference map by orthology, which does not show that the pathway is active here.

## Reaction sequence 1 (genes listed for only part of it)
(1) Palmitoyl-CoA => trans-Hexadec-2-enoyl-CoA. Palmitoyl-CoA + FAD <=> trans-Hexadec-2-enoyl-CoA + FADH2 (R01279, EC 1.3.8.7). Catalysed by acyl-CoA dehydrogenase: BXT84_07380.
(2) trans-Hexadec-2-enoyl-CoA <=> (S)-3-Hydroxyhexadecanoyl-CoA. (S)-3-Hydroxyhexadecanoyl-CoA <=> trans-Hexadec-2-enoyl-CoA + H2O (R04738, EC 4.2.1.17). Catalysed by enoyl-CoA hydratase: BXT84_12400.
(3) (S)-3-Hydroxyhexadecanoyl-CoA <=> 3-Oxopalmitoyl-CoA. Reaction R04737. No gene is listed for this step.
(4) 3-Oxopalmitoyl-CoA <=> Tetradecanoyl-CoA + Acetyl-CoA. Tetradecanoyl-CoA + Acetyl-CoA <=> CoA + 3-Oxopalmitoyl-CoA (R03991, EC 2.3.1.16). Catalysed by acetyl-CoA acyltransferase: BXT84_07390.
(5) Tetradecanoyl-CoA => trans-Tetradec-2-enoyl-CoA. Tetradecanoyl-CoA + FAD <=> trans-Tetradec-2-enoyl-CoA + FADH2 (R03990, EC 1.3.8.7). Catalysed by acyl-CoA dehydrogenase: BXT84_07380.
(6) trans-Tetradec-2-enoyl-CoA <=> (S)-3-Hydroxytetradecanoyl-CoA. (S)-3-Hydroxytetradecanoyl-CoA <=> trans-Tetradec-2-enoyl-CoA + H2O (R04740, EC 4.2.1.17). Catalysed by enoyl-CoA hydratase: BXT84_12400.
(7) (S)-3-Hydroxytetradecanoyl-CoA <=> 3-Oxotetradecanoyl-CoA. Reaction R04739. No gene is listed for this step.
(8) 3-Oxotetradecanoyl-CoA <=> Lauroyl-CoA + Acetyl-CoA. Lauroyl-CoA + Acetyl-CoA <=> CoA + 3-Oxotetradecanoyl-CoA (R03858, EC 2.3.1.16). Catalysed by acetyl-CoA acyltransferase: BXT84_07390.
(9) Lauroyl-CoA => 2-trans-Dodecenoyl-CoA. Lauroyl-CoA + FAD <=> 2-trans-Dodecenoyl-CoA + FADH2 (R03857, EC 1.3.8.7). Catalysed by acyl-CoA dehydrogenase: BXT84_07380.
(10) 2-trans-Dodecenoyl-CoA <=> (S)-3-Hydroxydodecanoyl-CoA. (S)-3-Hydroxydodecanoyl-CoA <=> 2-trans-Dodecenoyl-CoA + H2O (R04170, EC 4.2.1.17). Catalysed by enoyl-CoA hydratase: BXT84_12400.
(11) (S)-3-Hydroxydodecanoyl-CoA <=> 3-Oxododecanoyl-CoA. Reaction R04741. No gene is listed for this step.
(12) 3-Oxododecanoyl-CoA <=> Decanoyl-CoA + Acetyl-CoA. Decanoyl-CoA + Acetyl-CoA <=> CoA + 3-Oxododecanoyl-CoA (R04742, EC 2.3.1.16). Catalysed by acetyl-CoA acyltransferase: BXT84_07390.
(13) Decanoyl-CoA => trans-Dec-2-enoyl-CoA. Decanoyl-CoA + FAD <=> trans-Dec-2-enoyl-CoA + FADH2 (R04754, EC 1.3.8.7). Catalysed by acyl-CoA dehydrogenase: BXT84_07380.
(14) trans-Dec-2-enoyl-CoA <=> (S)-Hydroxydecanoyl-CoA. (S)-Hydroxydecanoyl-CoA <=> trans-Dec-2-enoyl-CoA + H2O (R04744, EC 4.2.1.17). Catalysed by enoyl-CoA hydratase: BXT84_12400.
(15) (S)-Hydroxydecanoyl-CoA <=> 3-Oxodecanoyl-CoA. Reaction R04743. No gene is listed for this step.
(16) 3-Oxodecanoyl-CoA <=> Octanoyl-CoA + Acetyl-CoA. Octanoyl-CoA + Acetyl-CoA <=> CoA + 3-Oxodecanoyl-CoA (R03778, EC 2.3.1.16). Catalysed by acetyl-CoA acyltransferase: BXT84_07390.
(17) Octanoyl-CoA => trans-Oct-2-enoyl-CoA. Octanoyl-CoA + FAD <=> trans-Oct-2-enoyl-CoA + FADH2 (R03777, EC 1.3.8.7). Catalysed by acyl-CoA dehydrogenase: BXT84_07380.
(18) trans-Oct-2-enoyl-CoA <=> (S)-3-Hydroxyoctanoyl-CoA. (S)-3-Hydroxyoctanoyl-CoA <=> trans-Oct-2-enoyl-CoA + H2O (R04746, EC 4.2.1.17). Catalysed by enoyl-CoA hydratase: BXT84_12400.
(19) (S)-3-Hydroxyoctanoyl-CoA <=> 3-Oxooctanoyl-CoA. Reaction R04745. No gene is listed for this step.
(20) 3-Oxooctanoyl-CoA <=> Hexanoyl-CoA + Acetyl-CoA. Hexanoyl-CoA + Acetyl-CoA <=> CoA + 3-Oxooctanoyl-CoA (R04747, EC 2.3.1.16). Catalysed by acetyl-CoA acyltransferase: BXT84_07390.
(21) Hexanoyl-CoA => trans-Hex-2-enoyl-CoA. Hexanoyl-CoA + FAD <=> trans-Hex-2-enoyl-CoA + FADH2 (R04751, EC 1.3.8.7). Catalysed by acyl-CoA dehydrogenase: BXT84_07380.
(22) trans-Hex-2-enoyl-CoA <=> (S)-Hydroxyhexanoyl-CoA. (S)-Hydroxyhexanoyl-CoA <=> trans-Hex-2-enoyl-CoA + H2O (R04749, EC 4.2.1.17). Catalysed by enoyl-CoA hydratase: BXT84_12400.
(23) (S)-Hydroxyhexanoyl-CoA <=> 3-Oxohexanoyl-CoA. Reaction R04748. No gene is listed for this step.
(24) 3-Oxohexanoyl-CoA <=> Butanoyl-CoA + Acetyl-CoA. Acetyl-CoA + Butanoyl-CoA <=> CoA + 3-Oxohexanoyl-CoA (R01177, EC 2.3.1.16, 2.3.1.9). Catalysed by acetyl-CoA C-acetyltransferase: BXT84_08590; acetyl-CoA acyltransferase: BXT84_07390.
(25) Butanoyl-CoA <=> Crotonoyl-CoA. Butanoyl-CoA + FAD <=> FADH2 + Crotonoyl-CoA (R01175, EC 1.3.8.7). Catalysed by acyl-CoA dehydrogenase: BXT84_07380.
(26) Crotonoyl-CoA <=> (S)-3-Hydroxybutanoyl-CoA. (S)-3-Hydroxybutanoyl-CoA <=> Crotonoyl-CoA + H2O (R03026, EC 4.2.1.17). Catalysed by enoyl-CoA hydratase: BXT84_12400.
(27) (S)-3-Hydroxybutanoyl-CoA <=> Acetoacetyl-CoA. Reaction R01975. No gene is listed for this step.
(28) Acetoacetyl-CoA <=> Acetyl-CoA. 2 Acetyl-CoA <=> CoA + Acetoacetyl-CoA (R00238, EC 2.3.1.16, 2.3.1.9). Catalysed by acetyl-CoA C-acetyltransferase: BXT84_08590; acetyl-CoA acyltransferase: BXT84_07390.

## Reaction sequence 2 (genes listed for only part of it)
(1) Acetyl-CoA => Malonyl-CoA. ATP + Acetyl-CoA + HCO3- <=> ADP + Orthophosphate + Malonyl-CoA (R00742, EC 6.4.1.2). Catalysed by acetyl-CoA carboxylase, biotin carboxylase subunit: BXT84_05830; acetyl-CoA carboxylase biotin carboxyl carrier protein: BXT84_09630.
(2) Malonyl-CoA => Malonyl-[acyl-carrier protein]. Malonyl-CoA + Acyl-carrier protein <=> CoA + Malonyl-[acyl-carrier protein] (R01626, EC 2.3.1.39). Catalysed by [acyl-carrier-protein] S-malonyltransferase: BXT84_11715.
(3) From the substrate of step 1: Acetyl-CoA => Acetyl-[acyl-carrier protein]. Reaction R01624. No gene is listed for this step.
(4) Acetyl-[acyl-carrier protein] + Malonyl-[acyl-carrier protein] => Acetoacetyl-[acp]. Acetyl-[acyl-carrier protein] + Malonyl-[acyl-carrier protein] <=> Acetoacetyl-[acp] + CO2 + Acyl-carrier protein (R04355, EC 2.3.1.179). Catalysed by 3-oxoacyl-[acyl-carrier-protein] synthase II: BXT84_09600, BXT84_11730.
* Alternative to steps 3-4: Acetyl-CoA + Malonyl-[acyl-carrier protein] => Acetoacetyl-[acp]. Acetyl-CoA + Malonyl-[acyl-carrier protein] <=> Acetoacetyl-[acp] + CoA + CO2 (R10707, EC 2.3.1.180). Catalysed by 3-oxoacyl-[acyl-carrier-protein] synthase III: BXT84_11710.

## Further reactions
* Acetoacetyl-[acp] => (3R)-3-Hydroxybutanoyl-[acyl-carrier protein]. (3R)-3-Hydroxybutanoyl-[acyl-carrier protein] + NADP+ <=> Acetoacetyl-[acp] + NADPH + H+ (R04533, EC 1.1.1.100). Catalysed by 3-oxoacyl-[acyl-carrier protein] reductase: BXT84_03800, BXT84_05320, BXT84_06035, BXT84_07595, BXT84_08025, BXT84_11720, BXT84_11935, BXT84_15800.
* But-2-enoyl-[acyl-carrier protein] => Butyryl-[acp]. Butyryl-[acp] + NAD+ <=> But-2-enoyl-[acyl-carrier protein] + NADH + H+ (R04429, EC 1.3.1.9). Catalysed by enoyl-[acyl-carrier protein] reductase I: BXT84_10095.
* But-2-enoyl-[acyl-carrier protein] => Butyryl-[acp]. Butyryl-[acp] + NADP+ <=> But-2-enoyl-[acyl-carrier protein] + NADPH + H+ (R04430, EC 1.3.1.10). Catalysed by enoyl-[acyl-carrier protein] reductase I: BXT84_10095.
* Butyryl-[acp] + Malonyl-[acyl-carrier protein] => 3-Oxohexanoyl-[acp]. Butyryl-[acp] + Malonyl-[acyl-carrier protein] <=> 3-Oxohexanoyl-[acp] + CO2 + Acyl-carrier protein (R04952, EC 2.3.1.179). Catalysed by 3-oxoacyl-[acyl-carrier-protein] synthase II: BXT84_09600, BXT84_11730.
* 3-Oxohexanoyl-[acp] => (3R)-3-Hydroxyhexanoyl-[acyl-carrier protein]. (3R)-3-Hydroxyhexanoyl-[acyl-carrier protein] + NADP+ <=> 3-Oxohexanoyl-[acp] + NADPH + H+ (R04953, EC 1.1.1.100). Catalysed by 3-oxoacyl-[acyl-carrier protein] reductase: BXT84_03800, BXT84_05320, BXT84_06035, BXT84_07595, BXT84_08025, BXT84_11720, BXT84_11935, BXT84_15800.
* trans-Hex-2-enoyl-[acp] => Hexanoyl-[acp]. Hexanoyl-[acp] + NAD+ <=> trans-Hex-2-enoyl-[acp] + NADH + H+ (R04955, EC 1.3.1.9). Catalysed by enoyl-[acyl-carrier protein] reductase I: BXT84_10095.
* trans-Hex-2-enoyl-[acp] => Hexanoyl-[acp]. Hexanoyl-[acp] + NADP+ <=> trans-Hex-2-enoyl-[acp] + NADPH + H+ (R04956, EC 1.3.1.10). Catalysed by enoyl-[acyl-carrier protein] reductase I: BXT84_10095.
* Hexanoyl-[acp] + Malonyl-[acyl-carrier protein] => 3-Oxooctanoyl-[acp]. Hexanoyl-[acp] + Malonyl-[acyl-carrier protein] <=> 3-Oxooctanoyl-[acp] + CO2 + Acyl-carrier protein (R04957, EC 2.3.1.179). Catalysed by 3-oxoacyl-[acyl-carrier-protein] synthase II: BXT84_09600, BXT84_11730.
* 3-Oxooctanoyl-[acp] => (3R)-3-Hydroxyoctanoyl-[acyl-carrier protein]. (3R)-3-Hydroxyoctanoyl-[acyl-carrier protein] + NADP+ <=> 3-Oxooctanoyl-[acp] + NADPH + H+ (R04536, EC 1.1.1.100). Catalysed by 3-oxoacyl-[acyl-carrier protein] reductase: BXT84_03800, BXT84_05320, BXT84_06035, BXT84_07595, BXT84_08025, BXT84_11720, BXT84_11935, BXT84_15800.
* trans-Oct-2-enoyl-[acp] => Octanoyl-[acp]. Octanoyl-[acp] + NAD+ <=> trans-Oct-2-enoyl-[acp] + NADH + H+ (R04958, EC 1.3.1.9). Catalysed by enoyl-[acyl-carrier protein] reductase I: BXT84_10095.
* trans-Oct-2-enoyl-[acp] => Octanoyl-[acp]. Octanoyl-[acp] + NADP+ <=> trans-Oct-2-enoyl-[acp] + NADPH + H+ (R04959, EC 1.3.1.10). Catalysed by enoyl-[acyl-carrier protein] reductase I: BXT84_10095.
* Octanoyl-[acp] + Malonyl-[acyl-carrier protein] => 3-Oxodecanoyl-[acp]. Octanoyl-[acp] + Malonyl-[acyl-carrier protein] <=> 3-Oxodecanoyl-[acp] + CO2 + Acyl-carrier protein (R04960, EC 2.3.1.179). Catalysed by 3-oxoacyl-[acyl-carrier-protein] synthase II: BXT84_09600, BXT84_11730.
* 3-Oxodecanoyl-[acp] => (3R)-3-Hydroxydecanoyl-[acyl-carrier protein]. (3R)-3-Hydroxydecanoyl-[acyl-carrier protein] + NADP+ <=> 3-Oxodecanoyl-[acp] + NADPH (R04534, EC 1.1.1.100). Catalysed by 3-oxoacyl-[acyl-carrier protein] reductase: BXT84_03800, BXT84_05320, BXT84_06035, BXT84_07595, BXT84_08025, BXT84_11720, BXT84_11935, BXT84_15800.
* trans-Dec-2-enoyl-[acp] => Decanoyl-[acp]. Decanoyl-[acp] + NAD+ <=> trans-Dec-2-enoyl-[acp] + NADH + H+ (R04961, EC 1.3.1.9). Catalysed by enoyl-[acyl-carrier protein] reductase I: BXT84_10095.
* trans-Dec-2-enoyl-[acp] => Decanoyl-[acp]. Decanoyl-[acp] + NADP+ <=> trans-Dec-2-enoyl-[acp] + NADPH + H+ (R04962, EC 1.3.1.10). Catalysed by enoyl-[acyl-carrier protein] reductase I: BXT84_10095.
* Decanoyl-[acp] + Malonyl-[acyl-carrier protein] => 3-Oxododecanoyl-[acp]. Decanoyl-[acp] + Malonyl-[acyl-carrier protein] <=> 3-Oxododecanoyl-[acp] + CO2 + Acyl-carrier protein (R04963, EC 2.3.1.179). Catalysed by 3-oxoacyl-[acyl-carrier-protein] synthase II: BXT84_09600, BXT84_11730.
* 3-Oxododecanoyl-[acp] => (3R)-3-Hydroxydodecanoyl-[acyl-carrier protein]. (3R)-3-Hydroxydodecanoyl-[acyl-carrier protein] + NADP+ <=> 3-Oxododecanoyl-[acp] + NADPH + H+ (R04964, EC 1.1.1.100). Catalysed by 3-oxoacyl-[acyl-carrier protein] reductase: BXT84_03800, BXT84_05320, BXT84_06035, BXT84_07595, BXT84_08025, BXT84_11720, BXT84_11935, BXT84_15800.
* trans-Dodec-2-enoyl-[acp] => Dodecanoyl-[acyl-carrier protein]. Dodecanoyl-[acyl-carrier protein] + NAD+ <=> trans-Dodec-2-enoyl-[acp] + NADH + H+ (R04724, EC 1.3.1.9). Catalysed by enoyl-[acyl-carrier protein] reductase I: BXT84_10095.
* trans-Dodec-2-enoyl-[acp] => Dodecanoyl-[acyl-carrier protein]. Dodecanoyl-[acyl-carrier protein] + NADP+ <=> trans-Dodec-2-enoyl-[acp] + NADPH + H+ (R04725, EC 1.3.1.10). Catalysed by enoyl-[acyl-carrier protein] reductase I: BXT84_10095.
* Dodecanoyl-[acyl-carrier protein] + Malonyl-[acyl-carrier protein] => 3-Oxotetradecanoyl-[acp]. Dodecanoyl-[acyl-carrier protein] + Malonyl-[acyl-carrier protein] <=> 3-Oxotetradecanoyl-[acp] + CO2 + Acyl-carrier protein (R04726, EC 2.3.1.179). Catalysed by 3-oxoacyl-[acyl-carrier-protein] synthase II: BXT84_09600, BXT84_11730.
* 3-Oxotetradecanoyl-[acp] => (3R)-3-Hydroxytetradecanoyl-[acyl-carrier protein]. (3R)-3-Hydroxytetradecanoyl-[acyl-carrier protein] + NADP+ <=> 3-Oxotetradecanoyl-[acp] + NADPH + H+ (R04566, EC 1.1.1.100). Catalysed by 3-oxoacyl-[acyl-carrier protein] reductase: BXT84_03800, BXT84_05320, BXT84_06035, BXT84_07595, BXT84_08025, BXT84_11720, BXT84_11935, BXT84_15800.
* trans-Tetradec-2-enoyl-[acp] => Tetradecanoyl-[acp]. Tetradecanoyl-[acp] + NAD+ <=> trans-Tetradec-2-enoyl-[acp] + NADH + H+ (R04966, EC 1.3.1.9). Catalysed by enoyl-[acyl-carrier protein] reductase I: BXT84_10095.
* trans-Tetradec-2-enoyl-[acp] => Tetradecanoyl-[acp]. Tetradecanoyl-[acp] + NADP+ <=> trans-Tetradec-2-enoyl-[acp] + NADPH + H+ (R04967, EC 1.3.1.10). Catalysed by enoyl-[acyl-carrier protein] reductase I: BXT84_10095.
* Tetradecanoyl-[acp] + Malonyl-[acyl-carrier protein] => 3-Oxohexadecanoyl-[acp]. Tetradecanoyl-[acp] + Malonyl-[acyl-carrier protein] <=> 3-Oxohexadecanoyl-[acp] + CO2 + Acyl-carrier protein (R04968, EC 2.3.1.179). Catalysed by 3-oxoacyl-[acyl-carrier-protein] synthase II: BXT84_09600, BXT84_11730.
* 3-Oxohexadecanoyl-[acp] => (3R)-3-Hydroxypalmitoyl-[acyl-carrier protein]. (3R)-3-Hydroxypalmitoyl-[acyl-carrier protein] + NADP+ <=> 3-Oxohexadecanoyl-[acp] + NADPH + H+ (R04543, EC 1.1.1.100). Catalysed by 3-oxoacyl-[acyl-carrier protein] reductase: BXT84_03800, BXT84_05320, BXT84_06035, BXT84_07595, BXT84_08025, BXT84_11720, BXT84_11935, BXT84_15800.
* trans-Hexadec-2-enoyl-[acp] => Hexadecanoyl-[acp]. Hexadecanoyl-[acp] + NAD+ <=> trans-Hexadec-2-enoyl-[acp] + NADH + H+ (R04969, EC 1.3.1.9). Catalysed by enoyl-[acyl-carrier protein] reductase I: BXT84_10095.
* trans-Hexadec-2-enoyl-[acp] => Hexadecanoyl-[acp]. Hexadecanoyl-[acp] + NADP+ <=> trans-Hexadec-2-enoyl-[acp] + NADPH + H+ (R04970, EC 1.3.1.10). Catalysed by enoyl-[acyl-carrier protein] reductase I: BXT84_10095.
* Hexadecanoic acid => Palmitoyl-CoA. ATP + Hexadecanoic acid + CoA <=> AMP + Palmitoyl-CoA + Diphosphate (R01280, EC 6.2.1.3). Catalysed by long-chain-fatty-acid---CoA ligase: BXT84_01155, BXT84_11865.
* Hexadecanoyl-[acp] => 3-Oxostearoyl-[acp]. Hexadecanoyl-[acp] + Malonyl-[acyl-carrier protein] <=> 3-Oxostearoyl-[acp] + Acyl-carrier protein + CO2 (R07762, EC 2.3.1.179). Catalysed by 3-oxoacyl-[acyl-carrier-protein] synthase II: BXT84_09600, BXT84_11730.
* 3-Oxostearoyl-[acp] => (3R)-3-Hydroxyoctadecanoyl-[acyl-carrier protein]. 3-Oxostearoyl-[acp] + NADPH + H+ <=> (3R)-3-Hydroxyoctadecanoyl-[acyl-carrier protein] + NADP+ (R07763, EC 1.1.1.100). Catalysed by 3-oxoacyl-[acyl-carrier protein] reductase: BXT84_03800, BXT84_05320, BXT84_06035, BXT84_07595, BXT84_08025, BXT84_11720, BXT84_11935, BXT84_15800.
* (2E)-Octadecenoyl-[acp] => Octadecanoyl-[acyl-carrier protein]. (2E)-Octadecenoyl-[acp] + NADH + H+ <=> Octadecanoyl-[acyl-carrier protein] + NAD+ (R07765, EC 1.3.1.9). Catalysed by enoyl-[acyl-carrier protein] reductase I: BXT84_10095.
* Links Octadecanoyl-[acyl-carrier protein] and Oleoyl-[acyl-carrier protein]. Octadecanoyl-[acyl-carrier protein] + 2 Reduced ferredoxin + Oxygen + 2 H+ <=> Oleoyl-[acyl-carrier protein] + 2 Oxidized ferredoxin + 2 H2O (R03370, EC 1.14.19.2). Catalysed by acyl-[acyl-carrier protein] desaturase: BXT84_13860.

Name of this pathway: Fatty acid metabolism - Sulfobacillus thermotolerans
KEGG pathway sthr01212
Class: Pathway map

## Modules complete in this genome
* beta-Oxidation, acyl-CoA synthesis (M00086)
